749219.3 (emmamglass/PATHGENN): Histidine metabolism
Organism: Moraxella catarrhalis RH4
16 reactions and 16 genes.
The model file names no subsystems; reactions are grouped by the subsystem or pathway that their identifiers have in BiGG, VMH, KEGG or MetaCyc, so a group may be only a fragment of its pathway.
Identifiers like mct:MCR_1747 are KEGG genes, often of other species, which seem to stand in for this genome's matching genes.

1. Phosphoribosyladenosine Triphosphate:Pyrophosphate Phosphoribosyltransferase (rxn19213_c), EC 2.4.2.17
   ATP + PRPP -> Phosphoribosyl-ATP + PPi + H+  (cytosol)
   Genes: mct:MCR_1747 or mct:MCR_0805

2. Phosphoribosyl-Atp Pyrophosphatase (rxn19898_c), EC 3.6.1.31
   H2O + Phosphoribosyl-ATP -> Phosphoribosyl-AMP + PPi + 2 H+  (cytosol)
   Genes: mct:MCR_0128

3. 1-(5-phospho-D-ribosyl)-AMP 1,6-hydrolase (rxn30697_c), EC 3.5.4.19
   H2O + Phosphoribosyl-AMP <-> phosphoribosylformiminoaicar-phosphate  (cytosol)
   Genes: mct:MCR_0128

4. 1-(5-Phosphoribosyl)-5-[(5-Phosphoribosylamino)Methylideneamino]Imidazole-4-Carboxamide Ketol-Isomerase (rxn20608_c), EC 5.3.1.16
   phosphoribosylformiminoaicar-phosphate <-> phosphoribulosylformimino-AICAR-phosphate  (cytosol)
   Genes: mct:MCR_1457

5. GLUTAMIDOTRANS-RXN (rxn19830_c), EC 2.4.2.-, 4.1.3.-, 4.3.2.10
   phosphoribulosylformimino-AICAR-phosphate + L-Glutamine -> D-erythro-imidazol-glycerol-phosphate + AICAR + L-Glutamate + H+  (cytosol)
   Genes: rsy:RSUY_05230 or mct:MCR_1784 or mct:MCR_1856

6. N-Formimino-L-glutamate formiminohydrolase (rxn01639_c), EC 3.5.3.8
   Formamide + L-Glutamate -> N-Formimino-L-glutamate + H2O  (cytosol)
   Genes: mct:MCR_0397

7. N-Formimino-L-glutamate iminohydrolase (rxn01640_c), EC 3.5.3.13
   H2O + N-Formimino-L-glutamate <-> N-Formyl-L-glutamate + NH3  (cytosol)
   Genes: mno:Mnod_1040

8. N-Formyl-L-glutamate amidohydrolase (rxn00375_c), EC 3.5.1.68
   N-Formyl-L-glutamate + H2O -> L-Glutamate + Formate  (cytosol)

9. 5-Amino-2-oxopentanoate:2-oxoglutarate aminotransferase (rxn38148_c), EC 2.6.1.9
   L-Glutamate + imidazole acetol-phosphate <-> L-histidinol-phosphate + 2-Oxoglutarate  (cytosol)
   Genes: mct:MCR_1745

10. D-erythro-1-(Imidazol-4-yl)glycerol 3-phosphate hydro-lyase (rxn30708_c), EC 4.2.1.19
   D-erythro-imidazol-glycerol-phosphate -> imidazole acetol-phosphate + H2O  (cytosol)
   Genes: mct:MCR_1855

11. Histidinol dehydrogenase (rxn19896_c), EC 1.1.1.23
   L-Histidinol + NAD <-> NADH + H+ + L-Histidinal  (cytosol)
   Genes: mct:MCR_1746

12. Histidinal dehydrogenase (rxn19892_c), EC 1.1.1.23
   L-Histidinal + H2O + NAD <-> L-Histidine + NADH + 2 H+  (cytosol)
   Genes: mct:MCR_1746

13. L-Histidine Ammonia-Lyase (Urocanate-Forming) (rxn00867_c), EC 4.3.1.3
   L-Histidine -> Urocanate + NH3  (cytosol)
   Genes: mct:MCR_0396

14. 4,5-Dihydro-4-oxo-5-imidazolepropanoate hydro-lyase (rxn02085_c), EC 4.2.1.49
   4-Imidazolone-5-propanoate <-> Urocanate + H2O  (cytosol)
   Genes: mct:MCR_0395

15. Imidazole acetaldehyde:NAD+ oxidoreductase (rxn32516_c), EC 1.2.1.3
   Imidazole acetaldehyde + H2O + NAD <-> 4-Imidazoleacetate + NADH + 2 H+  (cytosol)
   Genes: sld:T261_0279

16. 4-imidazolone-5-propanoate amidohydrolase (rxn01642_c), EC 3.5.2.7
   H2O + 4-Imidazolone-5-propanoate -> N-Formimino-L-glutamate  (cytosol)
   Genes: mct:MCR_0398